2702.149 (emmamglass/Gardnerella_Pangenome): Ubiquinone and other terpenoid-quinone biosynthesis
Organism: Gardnerella vaginalis
7 reactions and 4 genes.
The model file names no subsystems; reactions are grouped by the subsystem or pathway that their identifiers have in BiGG, VMH, KEGG or MetaCyc, so a group may be only a fragment of its pathway.
Identifiers like gvh:HMPREF9231_0222 are KEGG genes, often of other species, which seem to stand in for this genome's matching genes.

- 2-Oxoglutarate + L-Tyrosine <=> L-Glutamate + p-hydroxyphenylpyruvate in the cytosol. Tyrosine Transaminase (EC 2.6.1.1, 2.6.1.5, 2.6.1.57), encoded by gvh:HMPREF9231_0222 or gvh:HMPREF9231_1230.
- 2-Polyprenyl-6-methoxy-1,4-benzoquinone + S-Adenosyl-L-methionine <=> 2-Polyprenyl-3-methyl-6-methoxy-1,4-benzoquinone + S-Adenosyl-homocysteine + H+ in the cytosol. R08774 (EC 2.1.1.201), encoded by mbar:MSBR2_2594.
- 2dmmq7 + S-Adenosyl-L-methionine <=> mql7 + S-Adenosyl-homocysteine + H+ in the cytosol. S-Adenosyl-L-Methione:Demethylmenaquinone Methyltransferase (EC 2.1.1.163), encoded by mbar:MSBR2_2594.
- Demethylmenaquinol + S-Adenosyl-L-methionine <=> Menaquinol + S-Adenosyl-homocysteine + H+ in the cytosol. S-adenosyl-L-methione:demethylmenaquinol methyltransferase (EC 2.1.1.163), encoded by mbar:MSBR2_2594.
- 2-Octaprenyl-6-methoxy-1,4-benzoquinone + S-Adenosyl-L-methionine => 2-Octaprenyl-3-methyl-6-methoxy-1,4-benzoquinone + S-Adenosyl-homocysteine + H+ in the cytosol. rxn03397_c (EC 2.1.1.201), encoded by mbar:MSBR2_2594.
- 1-4-Dihydroxy-2-naphthoate + Phytyl diphosphate => Demethylphylloquinone + CO2 + PPi + 2 H+ in the cytosol. rxn04673 (EC 2.5.1.-), encoded by gvh:HMPREF9231_0993.
- Demethylphylloquinone + S-Adenosyl-L-methionine => Vitamin K1 + S-Adenosyl-homocysteine + H+ in the cytosol. rxn04674 (EC 2.1.1.163), encoded by mbar:MSBR2_2594.